One subsystem of Path2Models BMID000000141251, a genome-scale metabolic model of Acetobacter pasteurianus IFO 3283-03: 2 reactions and 1 gene.
The model assigns no subsystems; reactions are grouped by the KEGG pathway of their KEGG reaction, so a group may be only a fragment of its pathway. Arrows are two-way because the pipeline did not curate directions.

reaction | equation | compartment | EC | gene rule | PMID
(N-Acetylneuraminyl)-galactosylglucosylceramide N-acetylgalactosaminyltransferase | H(+) + UDP + beta-D-GalNAc-(1->4)-[alpha-Neu5Ac-(2->3)]-beta-D-Gal-(1->4)-beta-D-Glc-(1<->1')-Cer <-> UDP-N-acetyl-alpha-D-galactosamine + alpha-N-acetylneuraminyl-(2->3)-alpha-D-galactosyl-(1->4)-beta-D-glucosyl-(1<->1)-ceramide | intracellular | 2.4.1.165, 2.4.1.92 | APA03_04270 | -
N-Acetyl-D-galactosaminyl-(N-acetylneuraminyl)-D-galactosyl-D- glucosylceramide N-acetylhexosaminohydrolase | H2O + beta-D-GalNAc-(1->4)-[alpha-Neu5Ac-(2->3)]-beta-D-Gal-(1->4)-beta-D-Glc-(1<->1')-Cer <-> N-acetyl-D-galactosamine + alpha-N-acetylneuraminyl-(2->3)-alpha-D-galactosyl-(1->4)-beta-D-glucosyl-(1<->1)-ceramide | intracellular | 3.2.1.52 | APA03_04270 | -

Subsystem: Glycosphingolipid biosynthesis - ganglio series